One subsystem of iSFxv_1172 (pascalaldo/bigg_models_data), a genome-scale metabolic model of an organism or community that the file does not name: 10 reactions and 9 genes.

1. phosphoribosylpyrophosphate synthetase, EC 2.7.6.1
   alpha-D-Ribose 5-phosphate + ATP ⇌ H+ + 5-Phospho-alpha-D-ribose 1-diphosphate + AMP  (cytosol)
   Genes: SFxv_1382

2. ATP phosphoribosyltransferase, EC 2.4.2.17
   5-Phospho-alpha-D-ribose 1-diphosphate + ATP → Diphosphate + 1-(5-Phosphoribosyl)-ATP  (cytosol)
   Genes: SFxv_2316

3. phosphoribosyl-ATP pyrophosphatase, EC 3.6.1.31
   H2O + 1-(5-Phosphoribosyl)-ATP → H+ + 1-(5-Phosphoribosyl)-AMP + Diphosphate  (cytosol)
   Genes: SFxv_2323

4. phosphoribosyl-AMP cyclohydrolase, EC 3.5.4.19
   H2O + 1-(5-Phosphoribosyl)-AMP → 1-(5-Phosphoribosyl)-5-[(5-phosphoribosylamino)methylideneamino]imidazole-4-carboxamide  (cytosol)
   Genes: SFxv_2323

5. 1-(5-phosphoribosyl)-5-[(5-phosphoribosylamino)methylideneamino)imidazole-4-carboxamide isomerase, EC 5.3.1.16
   1-(5-Phosphoribosyl)-5-[(5-phosphoribosylamino)methylideneamino]imidazole-4-carboxamide ⇌ 5-[(5-phospho-1-deoxyribulos-1-ylamino)methylideneamino]-1-(5-phosphoribosyl)imidazole-4-carboxamide  (cytosol)
   Genes: SFxv_2321

6. Imidazole-glycerol-3-phosphate synthase, EC 2.4.2.-, 4.1.3.-, 4.3.2.
   5-[(5-phospho-1-deoxyribulos-1-ylamino)methylideneamino]-1-(5-phosphoribosyl)imidazole-4-carboxamide + L-Glutamine → H+ + 5-Amino-1-(5-Phospho-D-ribosyl)imidazole-4-carboxamide + L-Glutamate + D-erythro-1-(Imidazol-4-yl)glycerol 3-phosphate  (cytosol)
   Genes: SFxv_2320 and SFxv_2322

7. imidazoleglycerol-phosphate dehydratase, EC 4.2.1.19
   D-erythro-1-(Imidazol-4-yl)glycerol 3-phosphate → H2O + 3-(Imidazol-4-yl)-2-oxopropyl phosphate  (cytosol)
   Genes: SFxv_2319

8. histidinol-phosphate transaminase, EC 2.6.1.9
   L-Glutamate + 3-(Imidazol-4-yl)-2-oxopropyl phosphate → 2-Oxoglutarate + L-Histidinol phosphate  (cytosol)
   Genes: SFxv_2318

9. histidinol-phosphatase, EC 3.1.3.15
   H2O + L-Histidinol phosphate → Phosphate + L-Histidinol  (cytosol)
   Genes: SFxv_2319

10. histidinol dehydrogenase, EC 1.1.1.23
   H2O + 2 NAD+ + L-Histidinol → L-Histidine + 2 NADH + 3 H+  (cytosol)
   Genes: SFxv_2317

Subsystem: Histidine Metabolism